One subsystem of AGORA2 Streptococcus mutans TCI 399, a genome-scale metabolic model of Streptococcus mutans TCI 399, version 2.01: 4 reactions and 2 genes.

- Chloramphenicol + H+ + NADPH <-> H2O + NADP+ + Nitrosochloramphenicol in the cytosol. Chloramphenicol Microbiota nitroreduction, encoded by 1074092.3.1373.peg.
- Clonazepam + 3 H+ + 3 NADPH <-> 7-Aminoclonazepam + 2 H2O + 3 NADP+ in the cytosol. Clonazepam Microbiota nitroreduction, encoded by 1074092.3.1373.peg.
- Gemcitabine + H2O + H+ -> 2,2-Difluorodeoxyuridine + Ammonium in the cytosol. Cytidine Deaminase (Gemcitabine), encoded by 1074092.3.965.peg.
- 3 H+ + 3 NADPH + Nitrazepam, Benzalin, Neozepam <-> 7-Amino Nitrozepam + 2 H2O + 3 NADP+ in the cytosol. Nitrazepam Microbiota nitroreduction, encoded by 1074092.3.1373.peg.

Genes: 1074092.3.1373.peg, 1074092.3.965.peg

Subsystem: Drug metabolism